Respiration in Lactobacillus crispatus ST1
Subsystem of AGORA2 Lactobacillus crispatus ST1, a genome-scale metabolic model of Lactobacillus crispatus ST1, version 2.01. It holds 11 reactions and 17 genes.
Reactions are grouped by the subsystem they have in other AGORA2 strains.

1. ATP synthase (four protons for one ATP), EC 3.6.3.14
   ADP [cytoplasm] + 4 H+ [extracellular] + phosphate [cytoplasm] → ATP [cytoplasm] + H2O [cytoplasm] + 3 H+ [cytoplasm]
   Genes: LCRIS_RS03990 and unknown genes and LCRIS_RS03985 and LCRIS_RS03995 and LCRIS_RS04005 and LCRIS_RS04000 and unknown genes

2. cytochrome oxidase bd (ubiquinol-8: 2 protons), EC 1.10.3.14
   2 H+ [cytoplasm] + 0.5 O2 [cytoplasm] + Ubiquinol-8 [cytoplasm] → H2O [cytoplasm] + 2 H+ [extracellular] + Ubiquinone-8 [cytoplasm]
   Genes: 748671.3.1617_19.peg or 748671.3.1618_17.peg

3. Fe2 NAD oxidoreductase
   2 Fe2+ + H+ + NAD+ ⇌ 2 Fe3+ + NADH  (cytoplasm)
   Genes: LCRIS_RS06115 or LCRIS_RS04660

4. flavin reductase (NAD), EC 1.5.1.36, 1.5.1.41
   H+ + NADH + Riboflavin → NAD+ + Reduced riboflavin  (cytoplasm)
   Genes: LCRIS_RS06690

5. ferredoxin oxidoreductase, EC 1.18.1.2
   Reduced ferredoxin + NADP+ ⇌ Oxidized ferredoxin + H+ + NADPH  (cytoplasm)
   Genes: WP_013085889.1

6. hydrogenase (ubiquinone-8: 2 protons), EC 1.12.99.6
   Hydrogen [cytoplasm] + 2 H+ [cytoplasm] + Ubiquinone-8 [cytoplasm] → 2 H+ [extracellular] + Ubiquinol-8 [cytoplasm]
   Genes: unknown genes and (LCRIS_RS08155 or WP_013086786.1) and unknown gene

7. NADH dehydrogenase (ubiquinone-8 ), EC 1.6.5.3
   H+ + NADH + Ubiquinone-8 → NAD+ + Ubiquinol-8  (cytoplasm)
   Genes: E6A57_RS08075 [WP_013086779.1] or LCRIS_RS07155 or LCRIS_RS08120

8. NADH dehydrogenase (demethylmenaquinone-8 & 0 protons), EC 1.6.5.3
   2-Demethylmenaquinone 8 + H+ + NADH → 2-Demethylmenaquinol 8 + NAD+  (cytoplasm)
   Genes: E6A57_RS08075 [WP_013086779.1] or LCRIS_RS07155 or LCRIS_RS08120

9. sn-glycerol 3-phosphate:quinone oxidoreductase
   Glycerol 3-phosphate + Chinone ⇌ Dihydroxyacetone phosphate + Hydroquinone  (cytoplasm)
   Genes: WP_013086058.1

10. cytochrome oxidase bd (menaquinol-8: 2 protons), EC 1.10.3.12
   2 H+ [cytoplasm] + Menaquinol 8 [cytoplasm] + 0.5 O2 [cytoplasm] → H2O [cytoplasm] + 2 H+ [extracellular] + Menaquinone 8 [cytoplasm]
   Genes: 748671.3.1617_19.peg or 748671.3.1618_17.peg

11. NADH dehydrogenase (menaquinone-8 & 0 protons), EC 1.6.5.3
   H+ + Menaquinone 8 + NADH → Menaquinol 8 + NAD+  (cytoplasm)
   Genes: LCRIS_RS08120 or E6A57_RS08075 [WP_013086779.1] or LCRIS_RS07155

Genes: LCRIS_RS03990, LCRIS_RS03985, LCRIS_RS03995, LCRIS_RS04005, LCRIS_RS04000, 748671.3.1617_19.peg, 748671.3.1618_17.peg, LCRIS_RS06115, LCRIS_RS04660, LCRIS_RS06690, WP_013085889.1, LCRIS_RS08155, WP_013086786.1, LCRIS_RS08120, E6A57_RS08075, LCRIS_RS07155, WP_013086058.1